One subsystem of Antarctobacter_heliothermus (AuReMe/HoloInteract), a genome-scale metabolic model of Antarctobacter heliothermus: 3 reactions and 4 genes.
The model file names no subsystems; reactions are grouped by the subsystem or pathway that their identifiers have in BiGG, VMH, KEGG or MetaCyc, so a group may be only a fragment of its pathway.

1. RXNI-27
   a (3R)-3-hydroxyoctadecanoyl-[acp] + UDP-3-O-[(3R)-3-hydroxy-hexadecanoyl]-α-D-glucosamine -> UDP-2-N-[(3R)-3-hydroxyoctadecanoyl]-3-O-[(3R)-3-hydroxyhexadecanoyl]-α-D-glucosamine + a soluble [acyl-carrier protein] + H+  (cytosol)
   Genes: BSI__Pflu_U_BE1__k141_33934_3

2. RXN2DNV-2
   lipid X (H. pylori) + UDP-2-N-[(3R)-3-hydroxyoctadecanoyl]-3-O-[(3R)-3-hydroxyhexadecanoyl]-α-D-glucosamine -> lipid A disaccharide (H. pylori) + UDP + H+  (cytosol)
   Genes: (BSI__Pflu_U_BE1__k141_61608_10) or (BSI__Pflu_U_BE1__k141_123684_16)

3. RXN2DNV-3
   lipid A disaccharide (H. pylori) + ATP -> lipid IVA (H. pylori) + ADP + H+  (cytosol)
   Genes: BSI__Pflu_U_BE1__k141_143667_3

Genes: BSI__Pflu_U_BE1__k141_143667_3, BSI__Pflu_U_BE1__k141_61608_10, BSI__Pflu_U_BE1__k141_123684_16, BSI__Pflu_U_BE1__k141_33934_3

Subsystem: lipid IVA biosynthesis (H. pylori)